One subsystem of KBase model GCF_000018945.1, a genome-scale metabolic model of Thermotoga neapolitana DSM 4359: 9 reactions and 9 genes.
The model file names no subsystems; reactions are grouped by the subsystem or pathway that their identifiers have in BiGG, VMH, KEGG or MetaCyc, so a group may be only a fragment of its pathway.

reaction | equation | compartment | EC | gene rule | PMID
L-ribulose-5-phosphate 4-epimerase | L-ribulose-5-phosphate <=> D-Xylulose5-phosphate | cytosol | 5.1.3.4 | CTN_RS01975 | -
ATP:D-xylulose 5-phosphotransferase | ATP + D-Lyxulose <=> ADP + H+ + D-Xylulose5-phosphate | cytosol | 2.7.1.17 | CTN_RS01970 and CTN_RS02885 | -
L-Arabinose aldose-ketose-isomerase | L-Arabinose <=> L-Ribulose | cytosol | 5.3.1.4 | CTN_RS02010 | -
D-xylose aldose-ketose-isomerase | Xylose <=> D-Lyxulose | cytosol | 5.3.1.5 | CTN_RS03555 | -
D-Galacturonate aldose-ketose-isomerase | D-Galacturonate <=> D-Tagaturonate | cytosol | 5.3.1.12 | CTN_RS03150 | -
ATP:L-xylulose 1-phosphotransferase | ATP + L-Lyxulose <=> ADP + H+ + L-Xylulose 1-phosphate | cytosol | 2.7.1.5 | CTN_RS07480 | -
D-Mannonate:NAD+ 5-oxidoreductase | NAD + D-Mannonate <=> NADH + H+ + D-Fructuronate | cytosol | 1.1.1.57 | CTN_RS03130 | -
D-glucuronate aldose-ketose-isomerase | Glucuronate <=> D-Fructuronate | cytosol | 5.3.1.12 | CTN_RS03150 | -
D-mannonate hydro-lyase | D-Mannonate => H2O + 2-keto-3-deoxygluconate | cytosol | 4.2.1.8 | CTN_RS03125 | -

Subsystem: Pentose and glucuronate interconversions